Organism: Saccharomyces cerevisiae
Category: Metabolic

Description
The biosynthesis of cardiolipin (CL) begins in the endoplasmic reticulum. Glycerone phosphate interacts with an NADPH resulting in the release of NADP and glycerol 3-phosphate. Glycerol 3-phosphate reacts with glycerol-3-phosphate O-acyltransferase resulting in the release of 1-acyl-sn-glycerol 3-phosphate (lysophosphatidic acid or LysoPA). The resulting compound reacts with an acyl-CoA via lysophosphatidate acyltransferase, resulting in the release of a phosphatidic acid (PA or 1,2-diacyl-sn-glycerol 3-phosphate). Phosphatidic acid is transported to the mitochondrial outer membrane. Once in, it gets transported into the mitochondrial inner membrane. The phosphatidic acid reacts with cytidine triphosphate through a phosphatidate cytidyltransferase resulting in the release of a CDP-diacylglycerol (CDP-DG). The resulting compound reacts with a glycerol 3-phosphate through a CDP-diacylglycerol-glycerol-3-phosphate 3-phosphatidyltransferase resulting in the release of cytidine monophosphate and phosphatidylglycerophosphate (PGP). PGP reacts with phosphatidylglycerophosphatase GEP4 resulting in the release of phosphatidylglycerol (PG). PG reacts with a CDP-DG through a cardiolipin synthase resulting in the release of CL and cytidine monophosphate. Cardiolipin remodelling begins with the removal of an acyl chain to form 1-monolysocardiolipin (1-MLCL) via the lipase Cld1p. This is followed by the enzyme Taz1p transferring an acyl chain from a phospholipid (e.g. phosphatidylcholine) to reform cardiolipin.

Reactions and transport
1. Hydrogen Ion + Glycerone phosphate + NADPH => NADP + Glycerol 3-phosphate
2. (2E)-Hexadecenoyl-CoA + Glycerol 3-phosphate => Coenzyme A + 1-palmitoylglycerol 3-phosphate; catalysed by Glycerol-3-phosphate O-acyltransferase (GPT2, SCT1)
3. Palmityl-CoA + 1-palmitoylglycerol 3-phosphate => Coenzyme A + PA(12:0/14:1(9Z)); catalysed by oleoyl-CoA: lysophosphatidate acyltransferase (LOA1, ALE1, TGL4, SLC1, TGL5)
4. Transport: PA(12:0/14:1(9Z)) [Mitochondrial Outer Membrane] => PA(12:0/14:1(9Z)) [Inner Membrane]; transporter: Ups1/Mdm35p heterodimer (UPS1, MDM35)
5. Transport: PA(12:0/14:1(9Z)) [Endoplasmic Reticulum] => PA(12:0/14:1(9Z)) [Mitochondrial Outer Membrane]; transporter: ERMES COMPLEX (MMM1, MDM12, MDM10, MDM34)
6. PA(12:0/14:1(9Z)) + Cytidine triphosphate + Hydrogen Ion => CDP-DG(12:0/14:1(9Z)) + Pyrophosphate; catalysed by Phosphatidate cytidylyltransferase (CDS1, TAM41); EC 2.7.7.41
7. CDP-DG(12:0/14:1(9Z)) + Glycerol 3-phosphate => Cytidine monophosphate + PGP(16:0/16:0) + Hydrogen Ion; catalysed by CDP-diacylglycerol--glycerol-3-phosphate 3-phosphatidyltransferase (PGS1); EC 2.7.8.5
8. Water + PGP(16:0/16:0) => PG(16:0/16:0) + Phosphate; catalysed by Phosphatidylglycerophosphatase GEP4, mitochondrial (GEP4); EC 3.1.3.27
9. PG(16:0/16:0) + CDP-DG(18:1(11Z)/24:1(11Z)) => Cytidine monophosphate + Hydrogen Ion + CL(12:0/14:1(9Z)/18:1(11Z)/24:1(11Z)); catalysed by Cardiolipin synthase (CMP-forming) (CRD1); EC 2.7.8.41
10. CL(12:0/14:1(9Z)/18:1(11Z)/24:1(11Z)) => CL(12:0/14:1(9Z)/18:1(11Z)/24:1(11Z)) (the change is not specified)
11. CL(12:0/14:1(9Z)/18:1(11Z)/24:1(11Z)) => 1-MLCL(0:0/16:0/16:0/16:0); catalysed by lipase Cldp1 (CENPK1137D_3078)
12. 1-MLCL(0:0/16:0/16:0/16:0) => 2-MLCL(16:0/16:0/16:0/0:0)
13. 2-MLCL(16:0/16:0/16:0/0:0) => 2-MLCL(16:0/16:0/16:0/0:0) (the change is not specified)
14. 2-MLCL(16:0/16:0/16:0/0:0) => CL(12:0/14:1(9Z)/18:1(11Z)/24:1(11Z)); catalysed by transacylase Taz1p (CENPK1137D_1833)

Proteins
Glycerol-3-phosphate O-acyltransferase 2 (GPT2, P36148); Glycerol-3-phosphate O-acyltransferase 1 (SCT1, P32784); acyl-CoA:lyso-phospholipid acyltransferase (ALE1, Q08548); Probable 1-acyl-sn-glycerol-3-phosphate acyltransferase (SLC1, P33333); Lipase 4 (TGL4, P36165); Lysophosphatidic acid:oleoyl-CoA acyltransferase 1 (LOA1, Q06508); Lipase 5 (TGL5, Q12043); CDP-diacylglycerol--glycerol-3-phosphate 3-phosphatidyltransferase (PGS1, P25578); Phosphatidate cytidylyltransferase, mitochondrial (TAM41, P53230); Phosphatidylglycerophosphatase GEP4, mitochondrial (GEP4, P38812); Protein UPS1, mitochondrial (UPS1, Q05776); Mitochondrial distribution and morphology protein 34 (MDM34, P53083); Phosphatidate cytidylyltransferase (CDS1, P38221); Mitochondrial distribution and morphology protein 35 (MDM35, O60200); Maintenance of mitochondrial morphology protein 1 (MMM1, P41800); Mitochondrial distribution and morphology protein 10 (MDM10, P18409); Mitochondrial distribution and morphology protein 12 (MDM12, Q92328); Cardiolipin synthase (CMP-forming) (CRD1, Q07560); lipase Cldp1 (CENPK1137D_3078, N1P9W4); transacylase Taz1p (CENPK1137D_1833, N1NWI7)

Metabolites
(2E)-Hexadecenoyl-CoA; 1-MLCL(0:0/16:0/16:0/16:0); 1-palmitoylglycerol 3-phosphate; 2-MLCL(16:0/16:0/16:0/0:0); CDP-DG(12:0/14:1(9Z)); CDP-DG(18:1(11Z)/24:1(11Z)); CL(12:0/14:1(9Z)/18:1(11Z)/24:1(11Z)); Coenzyme A; Cytidine monophosphate; Cytidine triphosphate; Glycerol 3-phosphate; Glycerone phosphate; Hydrogen Ion; NADP; NADPH; PA(12:0/14:1(9Z)); PG(16:0/16:0); PGP(16:0/16:0); Palmityl-CoA; Phosphate; Pyrophosphate; Water

Pathway: Cardiolipin Biosynthesis CL(12:0/14:1(9Z)/18:1(11Z)/24:1(11Z)) (SMP0005925, PW006723)